One subsystem of 2702.503 (emmamglass/bacterialvaginosis_interactions), a genome-scale metabolic model of Gardnerella vaginalis: 3 reactions and 3 genes.
The model file names no subsystems; reactions are grouped by the subsystem or pathway that their identifiers have in BiGG, VMH, KEGG or MetaCyc, so a group may be only a fragment of its pathway.
Gene identifiers with a prefix, such as emt:CPZ25_004365, appear to be sequence matches in KEGG and can belong to other species.

1. 5,10-methylenetetrahydromethanopterin:glycine hydroxymethyltransferase, EC 2.1.2.-, 2.1.2.1
   H4MPT + L-Serine <-> 5,10-Methylenetetrahydromethanopterin + H2O + Glycine  (cytosol)
   Genes: emt:CPZ25_004365

2. Fructose-Bisphosphate Aldolase, Putative, EC 4.1.2.13
   Glyceraldehyde3-phosphate + Glycerone-phosphate <-> D-fructose-1,6-bisphosphate  (cytosol)
   Genes: gva:HMPREF0424_0114

3. carbon-monoxide,water:ferredoxin oxidoreductase, EC 1.2.7.4
   CO2 + 3 H+ + Reducedferredoxin <-> CO + H2O + Oxidizedferredoxin  (cytosol)
   Genes: cthm:CFE_0172

Subsystem: Methane metabolism